One subsystem of Path2Models BMID000000142725, a genome-scale metabolic model of Haloferax mediterranei (strain ATCC 33500 / DSM 1411 / JCM 8866 / NBRC 14739 / NCIMB 2177 / R-4): 23 reactions and 21 genes.
The model assigns no subsystems; reactions are grouped by the KEGG pathway of their KEGG reaction, so a group may be only a fragment of its pathway. Arrows are two-way because the pipeline did not curate directions.

1. ATP:L-aspartate 4-phosphotransferase, EC 2.7.2.4
   ATP + L-aspartate(1-) <-> 4-phosphonato-L-aspartic acid(2-) + ADP  (intracellular)
   Genes: HFX_RS00035 [HFX_0007]

2. L-Aspartate-4-semialdehyde:NADP+ oxidoreductase (phosphorylating), EC 1.2.1.11
   H(+) + 4-phosphonato-L-aspartic acid(2-) + NADPH <-> L-aspartate 4-semialdehyde + NADP(+) + phosphate  (intracellular)
   Genes: asd [HFX_2491]

3. L-Homoserine:NAD+ oxidoreductase, EC 1.1.1.3
   H(+) + NADH(2-) + L-aspartate 4-semialdehyde <-> L-homoserine zwitterion + NAD(+)  (intracellular)
   Genes: HFX_RS01675 [HFX_0345]

4. L-homoserine:NADP+ oxidoreductase, EC 1.1.1.3
   H(+) + L-aspartate 4-semialdehyde + NADPH <-> L-homoserine zwitterion + NADP(+)  (intracellular)
   Genes: HFX_RS01675 [HFX_0345]

5. Acetyl-CoA:L-homoserine O-acetyltransferase, EC 2.3.1.31
   CoA + O-acetyl-L-homoserine zwitterion <-> acetyl-CoA(4-) + L-homoserine zwitterion  (intracellular)
   Genes: metX [HFX_3014]

6. acetyl-CoA:L-serine O-acetyltransferase, EC 2.3.1.30
   CoA + O-acetyl-L-serine zwitterion <-> acetyl-CoA(4-) + L-serine  (intracellular)
   Genes: epsC [HFX_2100]

7. S-methyl-5'-thioadenosine:phosphate S-methyl-5-thio-alpha-D-ribosyl-transferase, EC 2.4.2.28
   adenine + S-methyl-5-thio-alpha-D-ribose 1-phosphate(2-) <-> 5'-S-methyl-5'-thioadenosine + phosphate  (intracellular)
   Genes: mtnP [HFX_0651]

8. S-adenosylmethioninamine:putrescine 3-aminopropyltransferase, EC 2.5.1.16
   H(+) + spermidine(3+) + 5'-S-methyl-5'-thioadenosine <-> putrescine + S-adenosylmethioninaminium  (intracellular)
   Genes: HFX_RS15495 [HFX_5005]

9. S-adenosylmethioninamine:spermidine 3-aminopropyltransferase, EC 2.5.1.16, 2.5.1.22
   H(+) + 5'-S-methyl-5'-thioadenosine + spermine(4+) <-> spermidine(3+) + S-adenosylmethioninaminium  (intracellular)
   Genes: HFX_RS15495 [HFX_5005]

10. S-Adenosyl-L-homocysteine hydrolase, EC 3.3.1.1
   S-adenosyl-L-homocysteine + H2O <-> homocysteine zwitterion + adenosine  (intracellular)
   Genes: HFX_RS00830 [HFX_0169]

11. 5-Methyltetrahydropteroyltri-L-glutamate:L-homocysteine S-methyltransferase, EC 2.1.1.14
   homocysteine zwitterion + 5-methyltetrahydropteroyltri-L-glutamate(4-) <-> tetrahydropteroyltri-L-glutamate(4-) + L-methionine zwitterion  (intracellular)
   Genes: HFX_RS09770 [HFX_2753] or HFX_RS09765 [HFX_2754]

12. ATP:L-methionine S-adenosyltransferase, EC 2.5.1.6
   H2O + ATP + L-methionine zwitterion <-> diphosphate(3-) + S-adenosyl-L-methionine + phosphate  (intracellular)
   Genes: HFX_RS08510 [HFX_1739]

13. S-Adenosyl-L-methionine:L-homocysteine S-methyltransferase, EC 2.1.1.-, 2.1.1.10
   H(+) + S-adenosyl-L-homocysteine + L-methionine zwitterion <-> homocysteine zwitterion + S-adenosyl-L-methionine  (intracellular)
   Genes: HFX_RS09770 [HFX_2753] or HFX_RS09765 [HFX_2754]

14. O-acetyl-L-homoserine:hydrogen sulfide S-(3-amino-3-carboxypropyl)transferase, EC 2.5.1.49, 4.2.99.10, 4.2.99.8
   O-acetyl-L-homoserine zwitterion + hydrogen sulfide <-> homocysteine zwitterion + acetate  (intracellular)
   Genes: HFX_RS14780 [HFX_3012] or HFX_RS14790 [HFX_3015]

15. O3-acetyl-L-serine:hydrogen-sulfide 2-amino-2-carboxyethyltransferase, EC 2.5.1.47, 2.5.1.49, 2.5.1.65, 4.2.99.8
   acetate + L-cysteine zwitterion <-> O-acetyl-L-serine zwitterion + hydrogen sulfide  (intracellular)
   Genes: HFX_RS07360 [HFX_1504] or HFX_RS08535 [HFX_1745] or cysK [HFX_5170]

16. O-acetyl-L-homoserine acetate-lyase (L-homocysteine forming), EC 2.5.1.49
   H(+) + thioredoxin + trioxidosulfanidosulfate(1-) + O-acetyl-L-homoserine zwitterion <-> homocysteine zwitterion + thioredoxin disulfide + acetate + HSO(3)(-)  (intracellular)
   Genes: HFX_RS14780 [HFX_3012] or HFX_RS14790 [HFX_3015]

17. 5-Methyltetrahydrofolate:L-homocysteine S-methyltransferase, EC 2.1.1.13, 2.1.1.14
   L-methionine zwitterion + (6S)-5,6,7,8-tetrahydrofolate <-> homocysteine zwitterion + 5-methyltetrahydrofolate(2-)  (intracellular)
   Genes: HFX_RS09770 [HFX_2753] or HFX_RS09765 [HFX_2754]

18. Trimethylaminoacetate:L-homosysteine S-methyltransferase, EC 2.1.1.5
   homocysteine zwitterion + betaine <-> N,N-dimethylglycine zwitterion + L-methionine zwitterion  (intracellular)
   Genes: HFX_RS09770 [HFX_2753] or HFX_RS09765 [HFX_2754]

19. 3-Mercaptopyruvate:cyanide sulfurtransferase, EC 2.8.1.2
   pyruvate + trioxidosulfanidosulfate(1-) <-> 3-mercaptopyruvate + HSO(3)(-)  (intracellular)
   Genes: HFX_RS00110 [HFX_0022] or HFX_RS00115 [HFX_0023]

20. L-cysteine:2-oxoglutarate aminotransferase, EC 2.6.1.1
   2-oxoglutarate + L-cysteine zwitterion <-> 3-mercaptopyruvate + glutamate(1-)  (intracellular)
   Genes: HFX_RS04730 [HFX_0971] or HFX_RS08125 [HFX_1659] or HFX_RS17000 [HFX_6040]

21. L-Cysteine:2-oxoglutarate aminotransferase, EC 2.6.1.1, 2.6.1.3
   2-oxoglutarate + L-cysteine zwitterion <-> 3-mercaptopyruvate + L-glutamate  (intracellular)
   Genes: HFX_RS04730 [HFX_0971] or HFX_RS08125 [HFX_1659] or HFX_RS17000 [HFX_6040]

22. L-cysteate:2-oxoglutarate aminotransferase, EC 2.6.1.1
   2-oxoglutarate + L-cysteate(1-) <-> 3-sulfonatopyruvate(2-) + L-glutamate  (intracellular)
   Genes: HFX_RS04730 [HFX_0971] or HFX_RS08125 [HFX_1659] or HFX_RS17000 [HFX_6040]

23. 3-sulfino-L-alanine:2-oxoglutarate aminotransferase, EC 2.6.1.-, 2.6.1.1
   2-oxoglutarate + 3-sulfino-L-alanine <-> 3-sulfinyl-pyruvate + L-glutamate  (intracellular)
   Genes: HFX_RS04730 [HFX_0971] or HFX_RS08125 [HFX_1659] or HFX_RS17000 [HFX_6040]

Subsystem: Cysteine and methionine metabolism